EMBL GEMs Paludibacter jiangxiensis NM7: Methylglyoxal Metabolism
Organism: Paludibacter jiangxiensis NM7
4 reactions and 5 genes.
The model file names no subsystems; reactions are grouped by the subsystem or pathway that their identifiers have in BiGG, VMH, KEGG or MetaCyc, so a group may be only a fragment of its pathway.

- Dihydroxyacetone phosphate => Methylglyoxal + Phosphate in the cytosol. Methylglyoxal synthase (EC 4.2.3.3), encoded by WP_068702805.1 or WP_068705500.1 (can also be spontaneous).
- H+ + Methylglyoxal + NADPH => Acetol + NADP+ in the cytosol. Aldose reductase (methylglyoxal) (EC 1.1.1.-), encoded by WP_068705441.1.
- Reduced glutathione + Methylglyoxal => (R)-S-Lactoylglutathione in the cytosol. Lactoylglutathione lyase (EC 4.4.1.5), encoded by WP_068705289.1.
- H2O + (R)-S-Lactoylglutathione => Reduced glutathione + H+ + D-Lactate in the cytosol. Hydroxyacylglutathione hydrolase (EC 3.1.2.6), encoded by WP_068704873.1.